SRR9219865.asm1 (Gibbons-Lab/2021_microbiome_course_data): One carbon pool by folate
Organism: an organism or community that the file does not name
3 reactions and 5 genes.
The model file names no subsystems; reactions are grouped by the subsystem or pathway that their identifiers have in BiGG, VMH, KEGG or MetaCyc, so a group may be only a fragment of its pathway.

- 7,8-Dihydrofolate + H+ + Nicotinamide adenine dinucleotide - reduced -> Nicotinamide adenine dinucleotide + 5,6,7,8-Tetrahydrofolate in the cytosol. Dihydrofolate reductase (NAD+) (EC 1.5.1.3), encoded by k141_1487_48 or k141_1599_63.
- S Aminomethyldihydrolipoylprotein CH6NS2X + 5,6,7,8-Tetrahydrofolate -> Dihydrolipolprotein H2S2X + 5,10-Methylenetetrahydrofolate + Ammonium in the cytosol. Glycine cleavage complex (EC 2.1.2.10), encoded by k141_638_21 or (k141_638_21 and k141_638_22).
- N1-(5-Phospho-D-ribosyl)glycinamide + H2O + 5,10-Methenyltetrahydrofolate -> N2-Formyl-N1-(5-phospho-D-ribosyl)glycinamide + 2 H+ + 5,6,7,8-Tetrahydrofolate in the cytosol. FGFT_1, encoded by k141_807_43.